Lactobacillus curieae CCTCC M 2011381 (Tjmoutinho/Lactobacillus): Pentose and glucuronate interconversions
Organism: Lentilactobacillus curieae
15 reactions and 20 genes.
The model file names no subsystems; reactions are grouped by the subsystem or pathway that their identifiers have in BiGG, VMH, KEGG or MetaCyc, so a group may be only a fragment of its pathway.

- ATP + D-Ribulose <-> ADP + H+ + D-Ribulose5-phosphate in the cytosol. ATP:D-ribulose 5-phosphotransferase (EC 2.7.1.16, 2.7.1.47), encoded by 1138822_._4_._peg_._348 or 1138822_._4_._peg_._224.
- Xylose <-> D-Lyxulose in the cytosol. D-xylose aldose-ketose-isomerase (EC 5.3.1.5), encoded by 1138822_._4_._peg_._438 or (1138822_._4_._peg_._784 or 1138822_._4_._peg_._95).
- ATP + D-Lyxulose <-> ADP + H+ + D-Xylulose5-phosphate in the cytosol. ATP:D-xylulose 5-phosphotransferase (EC 2.7.1.17), encoded by 1138822_._4_._peg_._437.
- L-ribulose-5-phosphate <-> D-Xylulose5-phosphate in the cytosol. L-ribulose-5-phosphate 4-epimerase (EC 5.1.3.4), encoded by 1138822_._4_._peg_._347.
- UTP + Glucose-1-phosphate <-> PPi + UDP-glucose in the cytosol. UTP:alpha-D-glucose-1-phosphate uridylyltransferase (EC 2.7.7.9), encoded by 1138822_._4_._peg_._1239.
- D-Galacturonate <-> D-Tagaturonate in the cytosol. D-Galacturonate aldose-ketose-isomerase (EC 5.3.1.12), encoded by 1138822_._4_._peg_._331.
- NAD + D-Mannonate <-> NADH + H+ + D-Fructuronate in the cytosol. D-Mannonate:NAD+ 5-oxidoreductase (EC 1.1.1.57), encoded by 1138822_._4_._peg_._332.
- Glucuronate <-> D-Fructuronate in the cytosol. D-glucuronate aldose-ketose-isomerase (EC 5.3.1.12), encoded by 1138822_._4_._peg_._331.
- NADP + L-Lyxitol <-> NADPH + H+ + L-Arabinose in the cytosol. L-Arabitol:NADP+ 1-oxidoreductase (EC 1.1.1.21), encoded by 1138822_._4_._peg_._1367 or 1138822_._4_._peg_._1410 or 1138822_._4_._peg_._226.
- L-Arabinose <-> L-Ribulose in the cytosol. L-Arabinose aldose-ketose-isomerase (EC 5.3.1.4), encoded by 1138822_._4_._peg_._1408 or 1138822_._4_._peg_._94.
- ATP + L-Ribulose <-> ADP + H+ + L-ribulose-5-phosphate in the cytosol. ATP:L-ribulose 5-phosphotransferase (EC 2.7.1.16), encoded by 1138822_._4_._peg_._348.
- L-ribulose-5-phosphate <-> L-Xylulose 5-phosphate in the cytosol. L-ribulose-5-phosphate 3-epimerase (EC 5.-.-.-, 5.1.3.1, 5.1.3.22), encoded by 1138822_._4_._peg_._1406.
- D-Mannonate -> H2O + 2-keto-3-deoxygluconate in the cytosol. D-mannonate hydro-lyase (EC 4.2.1.8), encoded by 1138822_._4_._peg_._345.
- NAD + 2-keto-3-deoxygluconate <-> NADH + H+ + 2,5-Diketo-3-deoxy-D-gluconate in the cytosol. 2-Dehydro-3-deoxy-D-gluconate:NAD+ 5-oxidoreductase (EC 1.1.1.125, 1.1.1.127), encoded by 1138822_._4_._peg_._377 or 1138822_._4_._peg_._377.
- L-Xylulose 1-phosphate <-> Glycerone-phosphate + Glycolaldehyde in the cytosol. L-xylulose 1-phosphate glycolaldehyde-lyase (glycerone-phosphate-forming) (EC 4.1.2.19), encoded by 1138822_._4_._peg_._103 or 1138822_._4_._peg_._1379.

Genes: 1138822_._4_._peg_._437, 1138822_._4_._peg_._347, 1138822_._4_._peg_._348, 1138822_._4_._peg_._224, 1138822_._4_._peg_._1408, 1138822_._4_._peg_._94, 1138822_._4_._peg_._438, 1138822_._4_._peg_._784, 1138822_._4_._peg_._95, 1138822_._4_._peg_._1239, 1138822_._4_._peg_._377, 1138822_._4_._peg_._331, 1138822_._4_._peg_._1406, 1138822_._4_._peg_._332, 1138822_._4_._peg_._1367, 1138822_._4_._peg_._1410, 1138822_._4_._peg_._226, 1138822_._4_._peg_._345, 1138822_._4_._peg_._103, 1138822_._4_._peg_._1379